One subsystem of Staphylococcus_warneri (RamanLab/Metabolic-Modelling-of-the-ISS-Microbiome), a genome-scale metabolic model of Staphylococcus warneri: 9 reactions and 8 genes.
The model file names no subsystems; reactions are grouped by the subsystem or pathway that their identifiers have in BiGG, VMH, KEGG or MetaCyc, so a group may be only a fragment of its pathway.

1. Acetyl-L,L-diaminopimelate aminotransferase, EC 2.6.1.-
   2-Oxoglutarate + N-acetyl-LL-2,6-diaminopimelate <=> L-Glutamate + L-2-Acetamido-6-oxopimelate  (cytosol)
   Genes: D3P10_RS09240
   Rhea 25317, 25318; KEGG R04467; MetaNetX MNXR95434

2. N-Succinyl-L-2,6-diaminoheptanedioate:2-oxoglutarate amino-transferase, EC 2.6.1.17
   2-Oxoglutarate + N-Succinyl-L-2,6-diaminopimelate <=> L-Glutamate + N-Succinyl-L-2-amino-6-oxopimelate  (cytosol)
   Genes: D3P10_RS01750
   Rhea 11963; KEGG R04475; MetaNetX MNXR104301

3. Acetyl-CoA:L-2,3,4,5-tetrahydrodipicolinate N2-acetyltransferase, EC 2.3.1.89
   H2O + Acetyl-CoA + tetrahydrodipicolinate <=> CoA + L-2-Acetamido-6-oxopimelate  (cytosol)
   Genes: dapD [D3P10_RS06990]
   Rhea 13086, 13088; KEGG R04364; MetaNetX MNXR95864, MNXR138054

4. N6-Acetyl-LL-2,6-diaminoheptanedioate amidohydrolase, EC 3.5.1.47
   H2O + N-acetyl-LL-2,6-diaminopimelate <=> Acetate + LL-2,6-Diaminopimelate  (cytosol)
   Genes: D3P10_RS06985
   Rhea 20406, 20408; KEGG R02733; MetaNetX MNXR97140

5. LL-2,6-Diaminoheptanedioate 2-epimerase, EC 5.1.1.7
   LL-2,6-Diaminopimelate <=> meso-2,6-Diaminopimelate  (cytosol)
   Genes: D3P10_RS06980
   Rhea 15396; KEGG R02735; MetaNetX MNXR97143

6. meso-2,6-diaminoheptanedioate carboxy-lyase (L-lysine-forming), EC 4.1.1.20
   H+ + meso-2,6-Diaminopimelate <=> CO2 + L-Lysine  (cytosol)
   Genes: lysA [D3P10_RS06975]
   Rhea 15102, 15104; KEGG R00451; MetaNetX MNXR97141

7. UDP-N-acetylmuramoyl-L-alanyl-D-glutamate:(L)-meso-2,6-diaminoheptanedioate gamma-ligase (ADP-forming), EC 6.3.2.13
   meso-2,6-Diaminopimelate + ATP + UDP-N-acetylmuramoyl-L-alanyl-D-glutamate => H+ + ADP + Phosphate + UDP-N-acetylmuramoyl-L-alanyl-D-gamma-glutamyl-meso-2-6-diaminopimelate  (cytosol)
   Rhea 23677, 23679; KEGG R02788; MetaNetX MNXR138890, MNXR107722

8. UDP-N-acetylmuramoyl-L-alanyl-D-glutamyl-meso-2,6-diaminoheptanedioate:D-alanyl-D-alanine ligase(ADP-forming), EC 6.3.2.15, 6.3.2.10
   ATP + Ala-Ala + UDP-N-acetylmuramoyl-L-alanyl-D-gamma-glutamyl-meso-2-6-diaminopimelate => ADP + Phosphate + H+ + UDP-N-acetylmuramoyl-L-alanyl-D-glutamyl-6-carboxy-L-lysyl-D-alanyl- D-alanine  (cytosol)
   Genes: D3P10_RS11115 and D3P10_RS11120
   Rhea 28377, 28375; KEGG R04617; MetaNetX MNXR139294

9. rxn03012, EC 3.5.99.-
   L-2-Amino-6-oxopimelate => H2O + H+ + tetrahydrodipicolinate  (cytosol)
   Rhea 24798, 24800; KEGG R04336; MetaNetX MNXR139271, MNXR108820

Subsystem: Lysine biosynthesis